GCF_041226065.1 (pascalaldo/bigg_models_data), a genome-scale metabolic model of an organism or community that the file does not name: subsystems with one or two reactions
The model file names no subsystems; reactions are grouped by the subsystem or pathway that their identifiers have in BiGG, VMH, KEGG or MetaCyc, so a group may be only a fragment of its pathway.

Alternate Carbon
1. 1,3-propanediol dehydrogenase
   H+ + L-Lactaldehyde + NADPH <=> 1,3-Propanediol + NADP+  (cytosol)
   Genes: CLOINNGCF_041226065_15730

Pantothenate and CoA biosynthesis
1. 2-dehydropantoate formaldehyde-lyase (3-methyl-2-oxobutanoate-forming), EC 2.1.2.11, 4.1.2.12
   2-Dehydropantoate <=> 3-Methyl-2-oxobutanoate + Formaldehyde  (cytosol)

Aromatic Compounds Degradation, B Ketoadipate pathway
1. 3-oxoadipate CoA-transferase, EC 2.8.3.6
   3-Oxoadipate + Succinyl-CoA => 3-Oxoadipyl-CoA + Succinate  (cytosol)

Benzoate degradation
1. 3-oxoadipyl-CoA thiolase, EC 2.3.1.16, 2.3.1.174
   CoA + 3-Oxoadipyl-CoA => Acetyl-CoA + Succinyl-CoA  (cytosol)
   Genes: CLOINNGCF_041226065_13890 or CLOINNGCF_041226065_13895

Aromatic Acid Breakdown
1. Aldehyde dehydrogenase  4 hydroxyphenylacetaldehyde  NAD, EC 1.2.1.53
   4-Hydroxyphenylacetaldehyde + H2O + NAD+ <=> 4-Hydroxyphenylacetate + 2 H+ + NADH  (cytosol)
   Genes: CLOINNGCF_041226065_07680

Energy Production and Conversion
1. Salicin 6-phosphate glucohydrolase
   H2O + Salicin 6-phosphate <=> 2-(Hydroxymethyl)phenol + Beta D glucose 6 phosphate  (cytosol)
   Genes: CLOINNGCF_041226065_02050
2. Glyceraldehyde-3-phosphate dehydrogenase
   Glyceraldehyde 3-phosphate + NAD+ + Phosphate => 3-Phospho-D-glyceroyl phosphate + NADH + H+  (cytosol)
   Genes: CLOINNGCF_041226065_08030

PHAs Metabolism
1. R 3 Hydroxyacid Acyl CoA Synthetase  C101
   3 Hydroxy 4Z decenic acid + ATP + CoA => 3 Hydroxy 4Z decenoyl CoA + AMP + Diphosphate  (cytosol)
2. 3 hydroxyacyl Coa dehydratase   R  3 hydroxy  4Z  decenyl CoA
   3 Hydroxy 4Z decenoyl CoA <=> 2 trans 4 cis decadienoyl CoA + H2O  (cytosol)

Alternate Carbon, Butanediol Metabolism
1. Acetoin dehydrogenase
   R Acetoin + CoA + NAD+ => Acetaldehyde + Acetyl-CoA + H+ + NADH  (cytosol)
   Genes: CLOINNGCF_041226065_06940 or CLOINNGCF_041226065_11240

aminophosphonate metabolism
1. 2 aminoethylphosphonate pyruvate transaminase, EC 2.6.1.37
   2-Aminoethylphosphonate + Pyruvate => Phosphonoacetaldehyde + L-Alanine + H+  (cytosol)
   Genes: CLOINNGCF_041226065_06405
2. Phosphonoacetaldehyde hydrolase, EC 3.11.1.1
   Phosphonoacetaldehyde + H2O => Acetaldehyde + Phosphate  (cytosol)
   Genes: CLOINNGCF_041226065_06405

Coenzymes and prosthetic groups
1. 4 amino 5 hydroxymethyl 2 methylpyrimidine synthetase
   5-amino-1-(5-phospho-D-ribosyl)imidazole + H2O => 4-Amino-5-hydroxymethyl-2-methylpyrimidine + Glycolaldehyde + 0.5 O2 + Phosphate  (cytosol)
   Genes: CLOINNGCF_041226065_12665

Purine metabolism (De novo)
1. Phosphoribosylaminoimidazole carboxylase  ATP dependent
   5-amino-1-(5-phospho-D-ribosyl)imidazole + ATP + CO2 + H2O => 5-amino-1-(5-phospho-D-ribosyl)imidazole-4-carboxylate + ADP + 2 H+ + Phosphate  (cytosol)
   Genes: CLOINNGCF_041226065_01525
2. Phosphoribosylamine---glycine ligase, EC 6.3.4.13
   ATP + Glycine + 5-Phospho-beta-D-ribosylamine <=> ADP + N1-(5-Phospho-D-ribosyl)glycinamide + H+ + Phosphate  (cytosol)
   Genes: CLOINNGCF_041226065_04200

IMP Biosynthesis
1. Phosphoribosylaminoimidazole carboxylase, EC 4.1.1.21
   5-amino-1-(5-phospho-D-ribosyl)imidazole + CO2 <=> 5-amino-1-(5-phospho-D-ribosyl)imidazole-4-carboxylate + H+  (cytosol)
   Genes: CLOINNGCF_041226065_01525

Stickland Reaction
1. D-alanine transaminase, EC 2.6.1.21
   2-Oxoglutarate + D-Alanine <=> D-Glutamate + Pyruvate  (cytosol)
   Genes: CLOINNGCF_041226065_00940 or CLOINNGCF_041226065_01020
2. OIVD2E
   (S)-3-Methyl-2-oxopentanoate + CoA + 4 H+ + NAD+ => CO2 + 2-methylbutanoyl-CoA + NADH  (cytosol)

Vitamin B12 and protoheme metabolism
1. SAMU3
   S-Adenosyl-L-methionine + 7 H+ + Uroporphyrinogen III => S-Adenosyl-L-homocysteine + Precorrin-1  (cytosol)
   Genes: CLOINNGCF_041226065_05090
2. ALMPC
   S-Adenosyl-L-methionine + Precorrin-1 => S-Adenosyl-L-homocysteine + Dihydrosirohydrochlorin + 8 H+  (cytosol)
   Genes: CLOINNGCF_041226065_05090

Cofactor and Prosthetic Group Biosynthesis, Pantothenate and CoA Biosynthesis
1. ATP:pantetheine-4'-phosphate adenylyltransferase, EC 2.7.7.3
   ATP + H+ + Pantetheine 4'-phosphate => Dephospho-CoA + Diphosphate  (cytosol)
   Genes: CLOINNGCF_041226065_05195

Aromatic Compound degradation
1. Benzoate CoA ligase, EC 6.2.1.25
   ATP + Benzoate + CoA + 4 H+ => AMP + Benzoyl-CoA + Diphosphate  (cytosol)
2. Benzoylsuccinyl-CoA thiolase
   CoA + 4 H+ + O-Succinylbenzoyl-CoA <=> Benzoyl-CoA + Succinyl-CoA  (cytosol)

ROS Detoxification
1. Catalase, EC 1.11.1.21, 1.11.1.6
   2 Hydrogen peroxide => 2 H2O + O2  (cytosol)
   Genes: CLOINNGCF_041226065_19250
2. Superoxide dismutase, EC 1.15.1.1
   2 H+ + 2 Superoxide anion => Hydrogen peroxide + O2  (cytosol)
   Genes: CLOINNGCF_041226065_19320

Alternate Carbon and Nitrogen source, Amines and Polyamines Metabolism
1. CHOLINE-SULFATASE-RXN, EC 3.1.6.6
   Choline sulfate + H2O => Choline + H+ + Sulfate  (cytosol)
   Genes: CLOINNGCF_041226065_00455

Folate biosynthesis
1. Dihydroneopterin aldolase
   Dihydroneopterin => 2 Amino 4 hydroxy 6 hydroxymethyl 7 8 dihydropteridine + Glycolaldehyde  (cytosol)
2. Dihydropteroate synthase
   2 Amino 4 hydroxy 6 hydroxymethyl 7 8 dihydropteridine + 4-Aminobenzoate => Dihydropteroate + H2O  (cytosol)

Fatty acid activation
1. Fatty acid  CoA ligase  hexadecanoate, EC 6.2.1.3
   ATP + CoA + Hexadecanoate (n-C16:0) => AMP + Palmitoyl-CoA (n-C16:0CoA) + Diphosphate  (cytosol)

Energy Metabolism
1. Menaquinone:FAD oxidoreductase
   FADH2 + Menaquinone 8 => FAD + Menaquinol 8  (cytosol)
   Genes: CLOINNGCF_041226065_13910

Transport, solvent extrusion
1. Formaldehyde extrusion  pp
   Formaldehyde [cytosol] + H+ [periplasm] => Formaldehyde [periplasm] + H+ [cytosol]
   Genes: CLOINNGCF_041226065_16975

Phosphate and sulfur
1. FMN dependent monooxygenase  sulfoacetate
   Flavin mononucleotide reduced C17H21N4O9P + O2 + Sulfoacetate => FMN C17H19N4O9P + Glyoxylate + H2O + H+ + Sulfite  (cytosol)

Iron uptake and metabolism
1. Ferripyoverdine complex formation  P putida KT2440 specific
   Iron (Fe3+) + Pyoverdine P putida specific <=> Ferrypyoverdine P putida KT2440 specific  (extracellular space)
   Genes: none (spontaneous)

Membrane bioenergetics
1. FMN reductase  NADPH dependent
   FMN C17H19N4O9P + H+ + NADPH => Flavin mononucleotide reduced C17H21N4O9P + NADP+  (cytosol)
   Genes: CLOINNGCF_041226065_01710

Oxidoreduction of electron transfer metabolites
1. FNRR3
   Oxidized ferredoxin + Hydrogen => Reduced ferredoxin + 2 H+  (cytosol)
   Genes: CLOINNGCF_041226065_01070 or CLOINNGCF_041226065_07675
2. NADH dehydrogenase (ubiquinone-8 & 3.5 protons), EC 1.6.5.3
   4.5 H+ [cytosol] + NADH [cytosol] + Ubiquinone-8 [cytosol] => 3.5 H+ [extracellular space] + NAD+ [cytosol] + Ubiquinol-8 [cytosol]
   Genes: CLOINNGCF_041226065_08265

Alternate Carbon source
1. D Galactosamine transport via PEPPyr  periplasm
   D Galactosamine C6H13NO5 [periplasm] + Phosphoenolpyruvate [cytosol] => D Galactosamine 6 phosphate C6H14NO8P [cytosol] + Pyruvate [cytosol]
   Genes: CLOINNGCF_041226065_07965 and CLOINNGCF_041226065_13520 and CLOINNGCF_041226065_13525
2. N Acetyl D Galactosamine 6 phosphate isomerase, EC 5.3.1.-
   D Galactosamine 6 phosphate C6H14NO8P + H2O => Ammonium + D-Tagatose 6-phosphate  (cytosol)
   Genes: CLOINNGCF_041226065_13530

Putative Transporters
1. 4-aminobutyrate/glutamate antiport
   4-Aminobutanoate [cytosol] + L-Glutamate [extracellular space] <=> 4-Aminobutanoate [extracellular space] + L-Glutamate [cytosol]
   Genes: CLOINNGCF_041226065_14680

Glyoxylate Metabolism
1. Glycerate kinase, EC 2.7.1.31
   ATP + (R)-Glycerate => 3-Phospho-D-glycerate + ADP + H+  (cytosol)
   Genes: CLOINNGCF_041226065_06770 or CLOINNGCF_041226065_09335
2. Glycolate dehydrogenase (NAD), EC 1.1.1.26, 1.1.1.29, 1.1.1.79
   Glyoxylate + H+ + NADH => Glycolate + NAD+  (cytosol)
   Genes: CLOINNGCF_041226065_13655

Glutathione metabolism
1. Glutathione hydralase (periplasmic), EC 3.4.19.13
   Reduced glutathione + H2O => Cys Gly + L-Glutamate  (cytosol)
   Genes: CLOINNGCF_041226065_18500

Phenylacetyl-CoA pathway
1. 3-hydroxyadipyl-CoA dehydrogenase
   (3S)-3-Hydroxyadipyl-CoA => Hydrogen + 3-Oxoadipyl-CoA  (cytosol)

Nitrite metabolism
1. Hydroxylamine reductase, EC 1.7.1.10, 1.7.99.1
   2 H+ + Hydroxylamine + NADH <=> H2O + NAD+ + Ammonium  (cytosol)
   Genes: CLOINNGCF_041226065_03895

Glyoxylate and dicarboxylate metabolism
1. (3R)-3-Hydroxybutanoyl-CoA hydro-lyase, EC 4.2.1.55
   (R)-3-Hydroxybutyryl-CoA <=> Crotonoyl-CoA + H2O  (cytosol)
   Genes: CLOINNGCF_041226065_13920
2. Serine-glyoxilate aminotransferase, EC 2.6.1.45
   Glyoxylate + L-Serine <=> Glycine + Hydroxypyruvate  (cytosol)
   Genes: CLOINNGCF_041226065_07525

Citrate cycle (TCA cycle)
1. Isocitrate dehydrogenase (NAD), EC 1.1.1.286, 1.1.1.41
   Isocitrate + NAD+ <=> 2-Oxoglutarate + CO2 + NADH  (cytosol)
   Genes: CLOINNGCF_041226065_17570

Amino acid metabolism: Valine, Leucine and Isoleucine biosynthesis
1. Ketol-acid reductoisomerase
   (S)-2-Aceto-2-hydroxybutanoate => (R)-3-Hydroxy-3-methyl-2-oxopentanoate  (cytosol)
   Genes: CLOINNGCF_041226065_11945
2. Ketol-acid reductoisomerase, (R)-2,3-Dihydroxy-3-methylpentanoate forming
   (R)-3-Hydroxy-3-methyl-2-oxopentanoate + H+ + NADPH => (R)-2,3-Dihydroxy-3-methylpentanoate + NADP+  (cytosol)
   Genes: CLOINNGCF_041226065_11945

Fatty acid elongation
1. B-ketoacyl synthetase (palmitate, n-C16:0), EC 2.3.1.41, 2.3.1.85
   Acetyl-CoA + 20 H+ + 7 Malonyl CoA + 14 NADPH => 7 CO2 + 8 CoA + 6 H2O + Hexadecanoate (n-C16:0) + 14 NADP+  (cytosol)
   Genes: CLOINNGCF_041226065_15395 and CLOINNGCF_041226065_15400 and CLOINNGCF_041226065_15405

Terpenoid backbone biosynthesis
1. MECDPDH4E
   2-C-methyl-D-erythritol 2,4-cyclodiphosphate + Reduced ferredoxin + H+ <=> Oxidized ferredoxin + 1-hydroxy-2-methyl-2-(E)-butenyl 4-diphosphate + H2O  (cytosol)
   Genes: CLOINNGCF_041226065_03045

Methylglyoxal Metabolism
1. Methylglyoxal synthase, EC 4.2.3.3
   Dihydroxyacetone phosphate => Methylglyoxal + Phosphate  (cytosol)
   Genes: none (spontaneous)

Inositol phosphate metabolism
1. Myo Inositol 1 phosphate synthase, EC 5.5.1.4
   D-Glucose 6-phosphate => 1D-myo-Inositol 1-phosphate  (cytosol)

Inositol Metabolism
1. Methylmalonate-semialdehyde dehydrogenase (malonic semialdehyde), EC 1.2.1.18, 1.2.1.27
   CoA + Malonate semialdehyde + NAD+ => Acetyl-CoA + CO2 + NADH  (cytosol)

Mannitol Metabolism
1. Mannitol dehydrogenase (fructose), EC 1.1.1.11, 1.1.1.67
   D-Mannitol + NAD+ => D-Fructose + H+ + NADH  (cytosol)
   Genes: CLOINNGCF_041226065_02065
2. Mannitol dehydrogenase, EC 1.1.1.255
   D-Mannitol + NAD+ <=> H+ + D-Mannose + NADH  (cytosol)
   Genes: CLOINNGCF_041226065_02065

Sulfur metabolism
1. Metanesulfonate reductase  NADPH2, EC 1.8.2.2
   Methanethiol + 3 H2O + 3 NADP+ <=> 4 H+ + Methanesulfonate + 3 NADPH  (cytosol)

Cofactor biosynthesis: Folate biosynthesis
1. 5, 10 methylenetetrahydrofolate reductase NADPH, EC 1.5.1.20
   2 H+ + 5,10-Methylenetetrahydrofolate + NADPH => 5-Methyltetrahydrofolate + NADP+  (cytosol)
   Genes: CLOINNGCF_041226065_10245

beta-Alanine metabolism
1. Nalpha-(beta-alanyl)-L-histidine hydrolase IR
   L-Carnosine + H2O => Beta-Alanine + L-Histidine  (cytosol)
   Genes: CLOINNGCF_041226065_04780

Other
1. Ammomnium proton dissociation
   H+ + Ammonia <=> Ammonium  (cytosol)
   Genes: none (spontaneous)

Biomass and maintenance functions
1. Nucleoside-triphosphatase (ATP), EC 3.6.1.15, 3.6.1.3, 3.6.1.5, 3.6.1.8, 3.6.3.1, 3.6.3.10, 3.6.3.11, 3.6.3.12, 3.6.3.14, 3.6.3.15, 3.6.3.16, 3.6.3.17, 3.6.3.18, 3.6.3.19, 3.6.3.2, 3.6.3.20, 3.6.3.21, 3.6.3.22, 3.6.3.23, 3.6.3.24, 3.6.3.25, 3.6.3.26, 3.6.3.27, 3.6.3.28, 3.6.3.29, 3.6.3.3, 3.6.3.30, 3.6.3.31, 3.6.3.32, 3.6.3.33, 3.6.3.34, 3.6.3.35, 3.6.3.36, 3.6.3.37, 3.6.3.38, 3.6.3.39, 3.6.3.4, 3.6.3.40, 3.6.3.41, 3.6.3.42, 3.6.3.43, 3.6.3.44, 3.6.3.46, 3.6.3.47, 3.6.3.48, 3.6.3.49, 3.6.3.5, 3.6.3.50, 3.6.3.51, 3.6.3.52, 3.6.3.53, 3.6.3.54, 3.6.3.6, 3.6.3.7, 3.6.3.8, 3.6.3.9, 3.6.4.1, 3.6.4.10, 3.6.4.11, 3.6.4.12, 3.6.4.13, 3.6.4.2, 3.6.4.3, 3.6.4.4, 3.6.4.5, 3.6.4.6, 3.6.4.7, 3.6.4.8, 3.6.4.9
   ATP + H2O => ADP + H+ + Phosphate  (cytosol)
   Genes: CLOINNGCF_041226065_08540
2. ATP maintenance requirement, EC 3.6.1.15, 3.6.1.3, 3.6.1.5
   ATP + H2O => ADP + H+ + Phosphate  (cytosol)

Nitrogen metabolism
1. Nitrite Reductase (NADPH), EC 1.7.1.4
   5 H+ + 3 NADPH + Nitrite => 2 H2O + 3 NADP+ + Ammonium  (cytosol)
   Genes: CLOINNGCF_041226065_02955

Vitamins and Cofactor Biosynthesis
1. Phosphopantothenate-cysteine ligase, EC 6.3.2.5
   D-4'-Phosphopantothenate + CTP + L-Cysteine => N-((R)-4-Phosphopantothenoyl)-L-cysteine + CDP + H+ + Phosphate  (cytosol)
   Genes: CLOINNGCF_041226065_15315

CoA Biosynthesis
1. 4'-Phosphopantothenate:L-cysteine ligase, EC 6.3.2.5
   D-4'-Phosphopantothenate + ATP + L-Cysteine => N-((R)-4-Phosphopantothenoyl)-L-cysteine + AMP + H+ + Diphosphate  (cytosol)
   Genes: CLOINNGCF_041226065_15315

Translation
1. Pseudouridylate synthase
   Alpha-D-Ribose 5-phosphate + Uracil => H2O + Pseudouridine 5 phosphate  (cytosol)
   Genes: CLOINNGCF_041226065_17135

Raffinose Metabolism
1. Raffinose hydrolyzing enzyme, EC 3.2.1.26
   H2O + Raffinose => D-Fructose + Melibiose  (cytosol)
   Genes: CLOINNGCF_041226065_01015

Alanine, aspartate and glutamate metabolism
1. Serine-pyruvate aminotransferase, EC 2.6.1.51
   Pyruvate + L-Serine => L-Alanine + Hydroxypyruvate  (cytosol)
   Genes: CLOINNGCF_041226065_07525

Tryptophan metabolism
1. Tryptophan transaminase, EC 2.6.1.27
   2-Oxoglutarate + L-Tryptophan <=> L-Glutamate + Indolepyruvate  (cytosol)
   Genes: CLOINNGCF_041226065_03700

Aminosugar metabolism
1. UDP-N-acetylglucosamine 4-epimerase, EC 5.1.3.2, 5.1.3.7
   UDP-N-acetyl-D-glucosamine <=> UDP-N-acetyl-D-galactosamine  (cytosol)

Amino sugar and nucleotide sugar metabolism
1. UAGHD
   H+ + NADH + UDP-N-acetyl-3-O-(1-carboxyvinyl)-D-glucosamine => NAD+ + UDP-N-acetylmuramate  (cytosol)
   Genes: CLOINNGCF_041226065_13775

Channel-type facilitator
1. Cation Diffusion Facilitator (Cdf) Tcdb:2.A.4.2.3
   Zinc [extracellular space] => Zinc [cytosol]
   Genes: CLOINNGCF_041226065_06790 or CLOINNGCF_041226065_12020 or CLOINNGCF_041226065_13280